Pathway: Pyruvate metabolism - Streptomyces malaysiensis subsp. malaysiensis CGMCC0516
KEGG pathway sauo00620
Organism: Streptomyces malaysiensis subsp. malaysiensis CGMCC0516 (Prokaryotes > Bacteria > Actinomycetota > Streptomyces)
Projected from a reference pathway through KEGG orthologs, so not all of it need apply to this organism.
Only part of this genome's gene assignments is listed here.
Class: Metabolism > Carbohydrate metabolism

Pyruvate oxidation, pyruvate => acetyl-CoA (module M00307, complete in this genome)
1. Pyruvate + Thiamin diphosphate => 2-(alpha-Hydroxyethyl)thiamine diphosphate. Pyruvate + Thiamin diphosphate <=> 2-(alpha-Hydroxyethyl)thiamine diphosphate + CO2 (R00014, EC 1.2.4.1). Catalysed by pyruvate dehydrogenase E1 component: BV401_09070, BV401_14000, BV401_15215.
2. 2-(alpha-Hydroxyethyl)thiamine diphosphate + Enzyme N6-(lipoyl)lysine <=> [Dihydrolipoyllysine-residue acetyltransferase] S-acetyldihydrolipoyllysine + Thiamin diphosphate (R03270, EC 1.2.4.1). Catalysed by pyruvate dehydrogenase E1 component: BV401_09070, BV401_14000, BV401_15215.
3. [Dihydrolipoyllysine-residue acetyltransferase] S-acetyldihydrolipoyllysine <=> Acetyl-CoA + Enzyme N6-(dihydrolipoyl)lysine. Acetyl-CoA + Enzyme N6-(dihydrolipoyl)lysine <=> CoA + [Dihydrolipoyllysine-residue acetyltransferase] S-acetyldihydrolipoyllysine (R02569, EC 2.3.1.12). Catalysed by pyruvate dehydrogenase E2 component (dihydrolipoyllysine-residue acetyltransferase): BV401_13990.
Alternative to steps 1-3: Pyruvate => Acetyl-CoA. Pyruvate + CoA + NAD+ <=> Acetyl-CoA + CO2 + NADH + H+ (R00209, EC 1.2.1.104). Catalysed by pyruvate dehydrogenase E1 component: BV401_09070, BV401_14000, BV401_15215; dihydrolipoyl dehydrogenase: BV401_13985, BV401_40555; pyruvate dehydrogenase E2 component (dihydrolipoyllysine-residue acetyltransferase): BV401_13990. Alternatively: 2 Reduced ferredoxin + Acetyl-CoA + CO2 + 2 H+ <=> 2 Oxidized ferredoxin + Pyruvate + CoA (R01196, EC 1.2.7.11). Catalysed by 2-oxoglutarate/2-oxoacid ferredoxin oxidoreductase subunit alpha: BV401_25785; 2-oxoglutarate/2-oxoacid ferredoxin oxidoreductase subunit beta: BV401_25780.
4. Enzyme N6-(dihydrolipoyl)lysine <=> Enzyme N6-(lipoyl)lysine. Enzyme N6-(dihydrolipoyl)lysine + NAD+ <=> Enzyme N6-(lipoyl)lysine + NADH + H+ (R07618, EC 1.8.1.4). Catalysed by dihydrolipoyl dehydrogenase: BV401_13985, BV401_40555.

Phosphate acetyltransferase-acetate kinase pathway, acetyl-CoA => acetate (module M00579, complete in this genome)
1. Acetyl-CoA <=> Acetyl phosphate. Acetyl-CoA + Orthophosphate <=> CoA + Acetyl phosphate (R00230, EC 2.3.1.8). Catalysed by phosphate acetyltransferase: BV401_30665.
2. Acetyl phosphate <=> Acetate. ATP + Acetate <=> ADP + Acetyl phosphate (R00315, EC 2.7.2.1). Catalysed by acetate kinase: BV401_30660.

CAM (Crassulacean acid metabolism), dark (module M00168, complete in this genome)
1. Phosphoenolpyruvate + CO2 => Oxaloacetate. Orthophosphate + Oxaloacetate <=> H2O + Phosphoenolpyruvate + CO2 (R00345, EC 4.1.1.31). Catalysed by phosphoenolpyruvate carboxylase: BV401_27585.
2. Oxaloacetate <=> (S)-Malate. (S)-Malate + NAD+ <=> Oxaloacetate + NADH + H+ (R00342, EC 1.1.1.37). Catalysed by malate dehydrogenase: BV401_20145.

Further reactions
Pyruvate <=> Phosphoenolpyruvate. ATP + Pyruvate + Orthophosphate <=> AMP + Phosphoenolpyruvate + Diphosphate (R00206, EC 2.7.9.1). Catalysed by pyruvate, orthophosphate dikinase: BV401_16020.
Phosphoenolpyruvate => Pyruvate. ATP + Pyruvate <=> ADP + Phosphoenolpyruvate (R00200, EC 2.7.1.40). Catalysed by pyruvate kinase: BV401_13180, BV401_30655.
Acetyl phosphate => Acetate. Acetyl phosphate + H2O <=> Acetate + Orthophosphate (R00317, EC 3.6.1.7). Catalysed by acylphosphatase: BV401_31585.
Acetate <=> Acetyl-CoA. ATP + Acetate + CoA <=> ADP + Acetyl-CoA + Orthophosphate (R00229, EC 6.2.1.13). Catalysed by acetate---CoA ligase (ADP-forming): BV401_03630, BV401_26620.
Acetate <=> Acetyl adenylate. ATP + Acetate <=> Diphosphate + Acetyl adenylate (R00316, EC 6.2.1.1). Catalysed by acetyl-CoA synthetase: BV401_21845, BV401_33900, BV401_40030.
Acetyl adenylate <=> Acetyl-CoA. Acetyl adenylate + CoA <=> AMP + Acetyl-CoA (R00236, EC 6.2.1.1). Catalysed by acetyl-CoA synthetase: BV401_21845, BV401_33900, BV401_40030.
Acetyl-CoA => Acetoacetyl-CoA. 2 Acetyl-CoA <=> CoA + Acetoacetyl-CoA (R00238, EC 2.3.1.9). Catalysed by acetyl-CoA C-acetyltransferase: BV401_07445, BV401_14830, BV401_19460, BV401_30545, BV401_35540, BV401_39385.
Acetyl-CoA => (S)-Malate. (S)-Malate + CoA <=> Acetyl-CoA + H2O + Glyoxylate (R00472, EC 2.3.3.9). Catalysed by malate synthase: BV401_01305, BV401_33945.
(S)-Malate <=> Pyruvate. (S)-Malate + NAD+ <=> Pyruvate + CO2 + NADH + H+ (R00214, EC 1.1.1.38). Catalysed by malate dehydrogenase (oxaloacetate-decarboxylating): BV401_01300, BV401_03595, BV401_18785, BV401_29995.
Pyruvate => Oxaloacetate. ATP + Pyruvate + HCO3- <=> ADP + Orthophosphate + Oxaloacetate (R00344, EC 6.4.1.1). Catalysed by pyruvate carboxylase: BV401_04930.
Pyruvate => Acetate. Pyruvate + Ubiquinone + H2O <=> Acetate + Ubiquinol + CO2 (R03145, EC 1.2.5.1). Catalysed by pyruvate dehydrogenase (quinone): BV401_33820, BV401_34425, BV401_37725.
Acetyl-CoA => Malonyl-CoA. ATP + Acetyl-CoA + HCO3- <=> ADP + Orthophosphate + Malonyl-CoA (R00742, EC 6.4.1.2). Catalysed by acetyl-CoA/propionyl-CoA/long-chain acyl-CoA carboxylase, biotin carboxylase, biotin carboxyl carrier protein: BV401_10285, BV401_18135, BV401_19675.
Acetyl-CoA => alpha-Isopropylmalate. alpha-Isopropylmalate + CoA <=> Acetyl-CoA + 3-Methyl-2-oxobutanoic acid + H2O (R01213, EC 2.3.3.13). Catalysed by 2-isopropylmalate synthase: BV401_16265, BV401_28700, BV401_31355.
Phosphoenolpyruvate => Pyruvate. Nucleoside triphosphate + Pyruvate <=> NDP + Phosphoenolpyruvate (R02320, EC 2.7.1.40). Catalysed by pyruvate kinase: BV401_13180, BV401_30655.
Oxaloacetate <=> Phosphoenolpyruvate. GTP + Oxaloacetate <=> GDP + Phosphoenolpyruvate + CO2 (R00431, EC 4.1.1.32). Catalysed by phosphoenolpyruvate carboxykinase (GTP): BV401_27980.
Oxaloacetate <=> Phosphoenolpyruvate. ITP + Oxaloacetate <=> IDP + Phosphoenolpyruvate + CO2 (R00726, EC 4.1.1.32). Catalysed by phosphoenolpyruvate carboxykinase (GTP): BV401_27980.
(S)-Malate <=> Fumarate. (S)-Malate <=> Fumarate + H2O (R01082, EC 4.2.1.2). Catalysed by fumarate hydratase, class I: BV401_28320; fumarate hydratase, class II: BV401_03600, fumC (BV401_04475), aspA (BV401_28300).
(S)-Lactate => Acetate. (S)-Lactate + Oxygen <=> Acetate + CO2 + H2O (R00319, EC 1.13.12.4). Catalysed by lactate 2-monooxygenase: BV401_20455, BV401_28520.
Ethanol <=> Acetaldehyde. Ethanol + NADP+ <=> Acetaldehyde + NADPH + H+ (R00746, EC 1.1.1.2). Catalysed by alcohol/geraniol dehydrogenase (NADP+): BV401_20880; alcohol dehydrogenase (NADP+): BV401_09800, BV401_18610.
Acetaldehyde <=> Acetyl-CoA. Acetaldehyde + CoA + NAD+ <=> Acetyl-CoA + NADH + H+ (R00228, EC 1.2.1.10). Catalysed by acetaldehyde dehydrogenase: BV401_37145.
Acetaldehyde <=> Acetate. Acetaldehyde + NAD+ + H2O <=> Acetate + NADH + H+ (R00710, EC 1.2.1.3). Catalysed by aldehyde dehydrogenase (NAD+): BV401_14780, BV401_21455.
Acetaldehyde <=> Acetate. Acetaldehyde + NADP+ + H2O <=> Acetate + NADPH + H+ (R00711, EC 1.2.1.-). Catalysed by aldehyde dehydrogenase: BV401_36890.
Ethanol <=> Acetaldehyde. Ethanol + NAD+ <=> Acetaldehyde + NADH + H+ (R00754, EC 1.1.1.1). Catalysed by S-(hydroxymethyl)glutathione dehydrogenase / alcohol dehydrogenase: BV401_14705; alcohol dehydrogenase, propanol-preferring: BV401_03000, BV401_09085, BV401_17005.
(R)-S-Lactoylglutathione => (R)-Lactate. (R)-S-Lactoylglutathione + H2O <=> Glutathione + (R)-Lactate (R01736, EC 3.1.2.6). Catalysed by hydroxyacylglutathione hydrolase: BV401_09695, BV401_36460.

Modules complete in this genome
Phosphate acetyltransferase-acetate kinase pathway, acetyl-CoA => acetate (M00579)
CAM (Crassulacean acid metabolism), dark (M00168)
Pyruvate oxidation, pyruvate => acetyl-CoA (M00307)
